AGORA2 Staphylococcus aureus M0646: Phenylalanine metabolism
Organism: Staphylococcus aureus M0646
11 reactions and 11 genes.

- D-Erythrose 4-phosphate + H2O + Phosphoenolpyruvate => 2-Dehydro-3-deoxy-D-arabino-heptonate 7-phosphate + phosphate in the cytosol. 3-deoxy-D-arabino-heptulosonate 7-phosphate synthetase (EC 4.1.2.15), encoded by unknown gene and B709_RS04460 and unknown gene.
- 2-Dehydro-3-deoxy-D-arabino-heptonate 7-phosphate => 3-Dehydroquinate + phosphate in the cytosol. 3-dehydroquinate synthase (EC 4.2.3.4), encoded by B709_RS16570.
- 3-Dehydroquinate => 3-Dehydroshikimate + H2O in the cytosol. 3-dehydroquinate dehydratase, irreversible (EC 4.2.1.10), encoded by B709_RS13125.
- 3-Dehydroshikimate + H+ + NADPH <=> NADP+ + Shikimate in the cytosol. shikimate dehydrogenase (EC 1.1.1.25), encoded by B709_RS17500.
- ATP + Shikimate => ADP + H+ + Shikimate 5-phosphate in the cytosol. shikimate kinase (EC 2.7.1.71), encoded by 1214901.3.2612_1.peg.
- Phosphoenolpyruvate + Shikimate 5-phosphate <=> 5-O-(1-Carboxyvinyl)-3-phosphoshikimate + phosphate in the cytosol. 3-phosphoshikimate 1-carboxyvinyltransferase (EC 2.5.1.19), encoded by 1214901.3.2479_6.peg.
- 5-O-(1-Carboxyvinyl)-3-phosphoshikimate => chorismate + phosphate in the cytosol. chorismate synthase (EC 4.2.3.5), encoded by 1214901.3.2481.peg.
- chorismate => Prephenate in the cytosol. chorismate mutase (EC 5.4.99.5), encoded by 1214901.3.76_10.peg.
- L-Arogenate + Oxaloacetate <=> L-aspartate + Prephenate in the cytosol. L-arogenate:2-oxoglutarate aminotransferase (EC 2.6.1.57), encoded by 1214901.3.1702_17.peg or 1214901.3.274_21.peg.
- H+ + Prephenate => CO2 + H2O + keto-phenylpyruvate in the cytosol. prephenate dehydratase (EC 4.2.1.51), encoded by 1214901.3.253_13.peg.
- 2-Oxoglutarate + L-phenylalanine <=> L-glutamate + keto-phenylpyruvate in the cytosol. Phenylalanine Transaminase (EC 2.6.1.1, 2.6.1.42, 2.6.1.5, 2.6.1.57, 2.6.1.58, 2.6.1.9), encoded by 1214901.3.1702_17.peg or 1214901.3.274_21.peg.